Arginine and proline metabolism in an organism or community that the file does not name
Subsystem of 1A01 (sirno/niche_expansion_data), a genome-scale metabolic model of an organism or community that the file does not name. It holds 30 reactions and 29 genes.
The model file names no subsystems; reactions are grouped by the subsystem or pathway that their identifiers have in BiGG, VMH, KEGG or MetaCyc, so a group may be only a fragment of its pathway.

1. 4-aminobutyrate transaminase, EC 2.6.1.19
   4-Aminobutanoate + 2-Oxoglutarate -> L-Glutamate + Succinic semialdehyde  (cytosol)
   Genes: SEED_fig_666_1450_peg_4800

2. N-acetylglutamate synthase, EC 2.3.1.1
   Acetyl-CoA + L-Glutamate -> N-Acetyl-L-glutamate + Coenzyme A + H+  (cytosol)
   Genes: SEED_fig_666_1450_peg_910

3. Acetylglutamate kinase, EC 2.7.2.8
   N-Acetyl-L-glutamate + ATP -> N-Acetyl-L-glutamyl 5-phosphate + ADP  (cytosol)
   Genes: SEED_fig_666_1450_peg_87

4. N-acetyl-g-glutamyl-phosphate reductase, EC 1.2.1.38
   N-Acetyl-L-glutamate 5-semialdehyde + Nicotinamide adenine dinucleotide phosphate + Phosphate <-> N-Acetyl-L-glutamyl 5-phosphate + H+ + Nicotinamide adenine dinucleotide phosphate - reduced  (cytosol)
   Genes: SEED_fig_666_1450_peg_86

5. Acetylornithine transaminase, EC 2.6.1.11
   N2-Acetyl-L-ornithine + 2-Oxoglutarate <-> N-Acetyl-L-glutamate 5-semialdehyde + L-Glutamate  (cytosol)
   Genes: SEED_fig_666_1450_peg_111 or SEED_fig_666_1450_peg_4800

6. N-acetylornithine deacetylase
   N-Acetyl-L-glutamate 5-semialdehyde + H2O -> Acetate + L-Glutamate 5-semialdehyde  (cytosol)
   Genes: SEED_fig_666_1450_peg_85

7. L-glutamate 5-semialdehyde dehydratase (spontaneous)
   L-Glutamate 5-semialdehyde -> 1-Pyrroline-5-carboxylate + H+ + H2O  (cytosol)
   Genes: none (spontaneous)

8. 1-pyrroline-5-carboxylate dehydrogenase, EC 1.5.1.12
   1-Pyrroline-5-carboxylate + 2 H2O + Nicotinamide adenine dinucleotide -> L-Glutamate + H+ + Nicotinamide adenine dinucleotide - reduced  (cytosol)
   Genes: SEED_fig_666_1450_peg_3789

9. Glutamate 5-kinase, EC 2.7.2.11
   ATP + L-Glutamate -> ADP + L-Glutamate 5-phosphate  (cytosol)
   Genes: SEED_fig_666_1450_peg_2226

10. Glutamate-5-semialdehyde dehydrogenase, EC 1.2.1.41
   L-Glutamate 5-phosphate + H+ + Nicotinamide adenine dinucleotide phosphate - reduced -> L-Glutamate 5-semialdehyde + Nicotinamide adenine dinucleotide phosphate + Phosphate  (cytosol)
   Genes: SEED_fig_666_1450_peg_2227

11. Pyrroline-5-carboxylate reductase, EC 1.5.1.2
   1-Pyrroline-5-carboxylate + 2 H+ + Nicotinamide adenine dinucleotide phosphate - reduced -> Nicotinamide adenine dinucleotide phosphate + L-Proline  (cytosol)
   Genes: SEED_fig_666_1450_peg_1978

12. Proline dehydrogenase, EC 1.5.99.8
   Flavin adenine dinucleotide oxidized + L-Proline -> 1-Pyrroline-5-carboxylate + Flavin adenine dinucleotide reduced + H+  (cytosol)
   Genes: SEED_fig_666_1450_peg_3789

13. Succinate-semialdehyde dehydrogenase (NAD), EC 1.2.1.24
   H2O + Nicotinamide adenine dinucleotide + Succinic semialdehyde -> 2 H+ + Nicotinamide adenine dinucleotide - reduced + Succinate  (cytosol)
   Genes: SEED_fig_666_1450_peg_2874 or SEED_fig_666_1450_peg_3412 or SEED_fig_666_1450_peg_3498

14. Succinate-semialdehyde dehydrogenase (NADP), EC 1.2.1.79
   H2O + Nicotinamide adenine dinucleotide phosphate + Succinic semialdehyde -> 2 H+ + Nicotinamide adenine dinucleotide phosphate - reduced + Succinate  (cytosol)
   Genes: SEED_fig_666_1450_peg_3412 or SEED_fig_666_1450_peg_3498

15. Acetylornithine deacetylase, EC 3.5.1.16
   N2-Acetyl-L-ornithine + H2O -> Acetate + Ornithine  (cytosol)
   Genes: SEED_fig_666_1450_peg_85

16. Ornithine carbamoyltransferase, EC 2.1.3.3
   Carbamoyl phosphate + Ornithine <-> L-Citrulline + H+ + Phosphate  (cytosol)
   Genes: SEED_fig_666_1450_peg_227 or SEED_fig_666_1450_peg_48 or SEED_fig_666_1450_peg_744

17. Argininosuccinate synthase, EC 6.3.4.5
   L-Aspartate + ATP + L-Citrulline -> AMP + N(omega)-(L-Arginino)succinate + H+ + Diphosphate  (cytosol)
   Genes: SEED_fig_666_1450_peg_88 or SEED_fig_666_1450_peg_89

18. Argininosuccinate lyase, EC 4.3.2.1
   N(omega)-(L-Arginino)succinate <-> L-Arginine + Fumarate  (cytosol)
   Genes: SEED_fig_666_1450_peg_89

19. Arginine decarboxylase, EC 4.1.1.19
   L-Arginine + H+ -> Agmatine + CO2  (cytosol)
   Genes: SEED_fig_666_1450_peg_2857

20. Agmatinase, EC 3.5.3.11
   Agmatine + H2O -> Putrescine + Urea  (cytosol)
   Genes: SEED_fig_666_1450_peg_2858

21. Putrescine Transaminase, EC 2.6.1.82
   2-Oxoglutarate + Putrescine -> 4-Aminobutanal + L-Glutamate  (cytosol)
   Genes: SEED_fig_666_1450_peg_4800

22. Arginine succinyltransferase, EC 2.3.1.109
   L-Arginine + Succinyl-CoA -> Coenzyme A + H+ + N2-Succinyl-L-arginine  (cytosol)
   Genes: SEED_fig_666_1450_peg_112

23. Succinylarginine dihydrolase, EC 3.5.3.23
   2 H+ + 2 H2O + N2-Succinyl-L-arginine -> CO2 + 2 Ammonium + N2-Succinyl-L-ornithine  (cytosol)

24. Succinylornithine transaminase, EC 2.6.1.81
   2-Oxoglutarate + N2-Succinyl-L-ornithine -> L-Glutamate + N2-Succinyl-L-glutamate 5-semialdehyde  (cytosol)
   Genes: SEED_fig_666_1450_peg_111

25. Succinylglutamic semialdehyde dehydrogenase, EC 1.2.1.71
   H2O + Nicotinamide adenine dinucleotide + N2-Succinyl-L-glutamate 5-semialdehyde -> 2 H+ + Nicotinamide adenine dinucleotide - reduced + N2-Succinyl-L-glutamate  (cytosol)
   Genes: SEED_fig_666_1450_peg_113

26. Succinylglutamate desuccinylase, EC 3.5.1.96
   H2O + N2-Succinyl-L-glutamate -> L-Glutamate + Succinate  (cytosol)
   Genes: SEED_fig_666_1450_peg_459

27. Ornithine transaminase, EC 2.6.1.13
   2-Oxoglutarate + Ornithine -> L-Glutamate + L-Glutamate 5-semialdehyde  (cytosol)
   Genes: SEED_fig_666_1450_peg_4800

28. Aminopeptidase (pro-gly)
   H2O + L-Prolinylglycine -> Glycine + L-Proline  (cytosol)
   Genes: SEED_fig_666_1450_peg_1327 or SEED_fig_666_1450_peg_2221 or SEED_fig_666_1450_peg_236 or SEED_fig_666_1450_peg_822

29. Arginine decarboxylase, EC 4.1.1.19
   L-Arginine + H+ -> Agmatine + CO2  (periplasm)
   Genes: SEED_fig_666_1450_peg_2857

30. Carbamoyl-phosphate synthase (glutamine-hydrolysing), EC 6.3.5.5
   2 ATP + L-Glutamine + H2O + Bicarbonate -> 2 ADP + Carbamoyl phosphate + L-Glutamate + 2 H+ + Phosphate  (cytosol)
   Genes: SEED_fig_666_1450_peg_1504 or SEED_fig_666_1450_peg_1505 or (SEED_fig_666_1450_peg_1504 and SEED_fig_666_1450_peg_1505)

Genes: SEED_fig_666_1450_peg_4800, SEED_fig_666_1450_peg_87, SEED_fig_666_1450_peg_910, SEED_fig_666_1450_peg_85, SEED_fig_666_1450_peg_111, SEED_fig_666_1450_peg_2858, SEED_fig_666_1450_peg_86, SEED_fig_666_1450_peg_1327, SEED_fig_666_1450_peg_2221, SEED_fig_666_1450_peg_236, SEED_fig_666_1450_peg_822, SEED_fig_666_1450_peg_2857, SEED_fig_666_1450_peg_89, SEED_fig_666_1450_peg_88, SEED_fig_666_1450_peg_112, SEED_fig_666_1450_peg_1504, SEED_fig_666_1450_peg_1505, SEED_fig_666_1450_peg_2227, SEED_fig_666_1450_peg_2226, SEED_fig_666_1450_peg_227, SEED_fig_666_1450_peg_48, SEED_fig_666_1450_peg_744, SEED_fig_666_1450_peg_3789, SEED_fig_666_1450_peg_1978, SEED_fig_666_1450_peg_459, SEED_fig_666_1450_peg_113, SEED_fig_666_1450_peg_2874, SEED_fig_666_1450_peg_3412, SEED_fig_666_1450_peg_3498